EMBL GEMs Ardenticatena maritima 110S: Cysteine Metabolism
Organism: Ardenticatena maritima 110S
13 reactions and 17 genes.
The model file names no subsystems; reactions are grouped by the subsystem or pathway that their identifiers have in BiGG, VMH, KEGG or MetaCyc, so a group may be only a fragment of its pathway.

1. Alanyl aminopeptidase (cys-gly), EC 3.4.13.18
   Cys-Gly + H2O → L-Cysteine + Glycine  (cytosol)
   Genes: WP_054491667.1 or WP_054491965.1

2. Cysteine synthase  Thiosulfate, EC 2.5.1.47, 2.5.1.49, 4.2.99.8
   O-Acetyl-L-serine + Reduced thioredoxin + Thiosulfate ⇌ Acetate + L-Cysteine + H+ + Sulfite + Oxidized thioredoxin  (cytosol)
   Genes: WP_054493047.1

3. Cysteine Desulfhydrase, EC 4.4.1.8
   L-Cysteine + H2O → Hydrogen sulfide + Ammonium + Pyruvate  (cytosol)
   Genes: WP_054493599.1 or WP_054493749.1 or WP_054493926.1 or WP_054494356.1

4. Cysteine synthase, EC 2.5.1.65
   O-Acetyl-L-serine + Hydrogen sulfide → Acetate + L-Cysteine + H+  (cytosol)
   Genes: WP_054493047.1 or WP_054494025.1 or WP_082374461.1

5. Cysteine desulfurase
   L-Cysteine → L-Alanine + Sulfur  (cytosol)
   Genes: WP_054491667.1

6. Cysteine synthase, EC 2.5.1.47, 2.5.1.65
   O-Acetyl-L-serine + Hydrogen sulfide → Acetate + L-Cysteine  (cytosol)
   Genes: WP_054493047.1

7. Sulfite reductase  NADPH2, EC 1.8.1.2
   5 H+ + 3 NADPH + Sulfite → 3 H2O + Hydrogen sulfide + 3 NADP+  (cytosol)

8. Sulfate adenyltransferase, EC 2.7.7.4
   ATP + GTP + H2O + Sulfate → Adenosine 5'-phosphosulfate + GDP + Phosphate + Diphosphate  (cytosol)
   Genes: WP_054492605.1 or (WP_054491698.1 and WP_082373806.1)

9. Adenylyl-sulfate kinase, EC 2.7.1.25
   Adenosine 5'-phosphosulfate + ATP → ADP + H+ + 3'-Phosphoadenylyl sulfate  (cytosol)
   Genes: WP_054493537.1 or (WP_054491698.1 and WP_082373806.1)

10. Phosphoadenylyl-sulfate reductase (thioredoxin), EC 1.8.4.8
   3'-Phosphoadenylyl sulfate + Reduced thioredoxin → 2 H+ + Adenosine 3',5'-bisphosphate + Sulfite + Oxidized thioredoxin  (cytosol)
   Genes: WP_054491630.1

11. 3',5'-bisphosphate nucleotidase, EC 3.1.3.7
   H2O + Adenosine 3',5'-bisphosphate → AMP + Phosphate  (cytosol)
   Genes: WP_054493439.1 or WP_054493568.1

12. Serine O-acetyltransferase, EC 2.3.1.30
   Acetyl-CoA + L-Serine ⇌ O-Acetyl-L-serine + CoA  (cytosol)
   Genes: WP_054494164.1

13. O-acetyl-L-serine sulfhydrylase, EC 2.5.1.47
   O-Acetyl-L-serine + Thiosulfate → Acetate + S-Sulfo-L-cysteine  (cytosol)
   Genes: WP_054493047.1 or WP_082374461.1

Genes: WP_054493537.1, WP_054491698.1, WP_082373806.1, WP_054493047.1, WP_054491667.1, WP_054491965.1, WP_054493439.1, WP_054493568.1, WP_054493599.1, WP_054493749.1, WP_054493926.1, WP_054494356.1, WP_054494025.1, WP_082374461.1, WP_054491630.1, WP_054492605.1, WP_054494164.1